m9-EX_glc__D_e:10.0-deletion_crpContext_Model (extrevaro/e-merlin): genome-scale metabolic model of Escherichia coli str. K-12 substr. MG1655
File m9-EX_glc__D_e:10.0-deletion_crpContext_Model.xml in the GitHub repository extrevaro/e-merlin.

The model has 1600 reactions, 1805 metabolites and 1049 genes. Metabolites by compartment: cytosol 1039, periplasm 442, extracellular space 324.
The model file names no subsystems; reactions are grouped by the subsystem or pathway that their identifiers have in BiGG, VMH, KEGG or MetaCyc, so a group may be only a fragment of its pathway.

Subsystems (reactions, genes):
- Transport, Outer Membrane Porin: 270, 7
- Cofactor and Prosthetic Group Biosynthesis: 188, 170
- Transport, Inner Membrane: 168, 136
- Glycerophospholipid metabolism: 150, 20
- Alternate Carbon Metabolism: 123, 116
- Cell Envelope Biosynthesis: 86, 44
- Nucleotide Salvage Pathway: 77, 46
- Inorganic Ion Transport and Metabolism: 56, 60
- Lipopolysaccharide Biosynthesis / Recycling: 54, 44
- Oxidative Phosphorylation: 40, 91
- Membrane Lipid Metabolism: 39, 15
- Arginine and proline metabolism: 35, 38
- Murein Recycling: 29, 21
- Exchange and demand reactions: 26, 0
- Purine and Pyrimidine Biosynthesis: 23, 21
- Glycolysis / Gluconeogenesis: 22, 33
- Tyrosine, Tryptophan, and Phenylalanine Metabolism: 19, 23
- Threonine and Lysine Metabolism: 16, 18
- Valine, leucine, and isoleucine metabolism: 15, 15
- Cysteine Metabolism: 12, 24
- Pentose phosphate pathway: 12, 15
- Murein Biosynthesis: 12, 10
- Transport, Outer Membrane: 11, 16
- tRNA charging: 11, 11
- Glycine and Serine Metabolism: 11, 13
- Citric Acid Cycle: 10, 16
- Methionine Metabolism: 10, 13
- Histidine metabolism: 10, 9
- Nitrogen metabolism: 9, 13
- Pyruvate metabolism: 8, 21
- Alanine and Aspartate Metabolism: 6, 9
- Folate Metabolism: 6, 5
- Glutamate metabolism: 6, 11
- Anaplerotic Reactions: 5, 7
- Intracellular demand: 4, 0
- Glyoxylate Metabolism: 4, 4
- Biomass and maintenance functions: 3, 2
- Reactions with no subsystem: 3, 8
- Methylglyoxal Metabolism: 2, 5
- Benzoate degradation: 1, 1
- Alternate Carbon: 1, 1
- ROS Detoxification: 1, 2
- Glycine, serine and threonine metabolism: 1, 1
- Alternate Carbon and Nitrogen source, Amines and Polyamines Metabolism: 1, 1
- Other Amino Acid Metabolism: 1, 1
- Butanoate metabolism: 1, 2
- Glutathione metabolism: 1, 1
- Cofactor and Prosthetic Group Metabolism: 1, 4

Biomass reaction E. coli biomass objective function (iJO1366) - WT - with 53.95 GAM estimate: 0.000223 10-Formyltetrahydrofolate [cytosol] + 0.000223 5-Methyltetrahydrofolate [cytosol] + 0.000279 Acetyl-CoA [cytosol] + 0.000223 2-Demethylmenaquinol 8 [cytosol] + 2.5e-05 [2Fe-2S] iron-sulfur cluster [cytosol] + 0.000223 Adenosylcobalamin [cytosol] + 0.000248 [4Fe-4S] iron-sulfur cluster [cytosol] + 0.499149 L-Alanine [cytosol] + 0.000223 S-Adenosyl-L-methionine [cytosol] + 0.28742 L-Arginine [cytosol] + 0.000223 Flavin adenine dinucleotide oxidized [cytosol] + 0.234232 L-Asparagine [cytosol] + 0.129799 CTP C9H12N3O14P3 [cytosol] + 0.000674 Copper [cytosol] + 0.234232 L-Aspartate [cytosol] + 0.006388 Fe2+ [cytosol] + 0.007428 Iron (Fe3+) [cytosol] + 0.088988 L-Cysteine [cytosol] + 54.12 ATP C10H12N5O13P3 [cytosol] + 0.024805 DATP C10H12N5O12P3 [cytosol] + 0.000116 Bis-molybdopterin guanine dinucleotide [cytosol] + 2e-06 Biotin [cytosol] + 0.025612 DCTP C9H12N3O13P3 [cytosol] + 0.004952 Calcium [cytosol] + 0.025612 DGTP C10H12N5O13P3 [cytosol] + 0.000223 Chorismate [cytosol] + 0.004952 Chloride [cytosol] + 0.000168 Coenzyme A [cytosol] + 2.4e-05 Co2+ [cytosol] + 0.255712 L-Glutamine [cytosol] + 0.255712 L-Glutamate [cytosol] + 0.024805 DTTP C10H13N2O14P3 [cytosol] + 0.595297 Glycine [cytosol] + 0.154187 Glycogen C6H10O5 [cytosol] + 0.000223 Enterochelin [cytosol] + 0.437778 L-Leucine [cytosol] + 3e-06 Lipoate (protein bound) [cytosol] + 0.333448 L-Lysine [cytosol] + 0.000223 Reduced glutathione [cytosol] + 0.209121 GTP C10H12N5O14P3 [cytosol] + 3.1e-05 Malonyl CoA C24H33N7O19P3S [cytosol] + 48.7529 H2O [cytosol] + 0.149336 L-Methionine [cytosol] + 0.000223 Heme O C49H56FeN4O5 [cytosol] + 0.008253 Magnesium [cytosol] + 0.000223 5,10-Methylenetetrahydrofolate [cytosol] + 0.092056 L-Histidine [cytosol] + 0.000658 Manganese [cytosol] + 0.012366 Phosphatidylethanolamine (dihexadecanoyl, n-C16:0) [cytosol] + 0.009618 Phosphatidylethanolamine (dihexadec-9enoyl, n-C16:1) [cytosol] + 7e-06 Molybdate [cytosol] + 0.004957 Phosphatidylethanolamine (dioctadec-11-enoyl, n-C18:1) [cytosol] + 7e-06 Molybdopterin cytosine dinucleotide [cytosol] + 7e-06 Molybdopterin guanine dinucleotide [cytosol] + 0.000223 Menaquinol 8 [cytosol] + 0.005707 Phosphatidylglycerol (dihexadecanoyl, n-C16:0) [cytosol] + 0.004439 Phosphatidylglycerol (dihexadec-9-enoyl, n-C16:1) [cytosol] + 0.002288 Phosphatidylglycerol (dioctadec-11-enoyl, n-C18:1) [cytosol] + 0.001787 Nicotinamide adenine dinucleotide [cytosol] + 4.5e-05 Nicotinamide adenine dinucleotide - reduced [cytosol] + 0.180021 L-Phenylalanine [cytosol] + 0.000112 Nicotinamide adenine dinucleotide phosphate [cytosol] + 0.000335 Nicotinamide adenine dinucleotide phosphate - reduced [cytosol] + 0.000223 Protoheme C34H30FeN4O4 [cytosol] + 0.012379 Ammonium [cytosol] + 0.282306 L-Isoleucine [cytosol] + 0.000307 Nickel [cytosol] + 0.214798 L-Proline [cytosol] + 0.18569 Potassium [cytosol] + 0.03327 Putrescine [cytosol] + 0.000223 Pyridoxal 5'-phosphate [cytosol] + 0.000223 Ubiquinol-8 [cytosol] + 0.140101 UTP C9H11N2O15P3 [cytosol] + 0.000223 5,6,7,8-Tetrahydrofolate [cytosol] + 0.411184 L-Valine [cytosol] + 0.000223 Thiamine diphosphate [cytosol] + 0.246506 L-Threonine [cytosol] + 0.000223 Riboflavin C17H20N4O6 [cytosol] + 0.000324 Zinc [cytosol] + 0.209684 L-Serine [cytosol] + 0.000223 Siroheme C42H36FeN4O16 [cytosol] + 0.004126 Sulfate [cytosol] + 0.006744 Spermidine [cytosol] + 0.055234 L-Tryptophan [cytosol] + 9.8e-05 Succinyl-CoA [cytosol] + 0.133993 L-Tyrosine [cytosol] + 5.5e-05 Undecaprenyl diphosphate [cytosol] + 0.008151 Core oligosaccharide lipid A [extracellular space] + 0.002944 Cardiolipin (tetrahexadecanoyl, n-C16:0) [periplasm] + 0.00229 Cardiolipin (tetrahexadec-9-enoyl, n-C16:1) [periplasm] + 0.00118 Cardiolipin (tetraoctadec-11-enoyl, n-C18:1) [periplasm] + 0.005381 Two linked disacharide tetrapeptide murein units (uncrosslinked, middle of chain) [periplasm] + 0.005448 Two disacharide linked murein units, tetrapeptide corsslinked tetrapeptide (A2pm->D-ala) (middle of chain) [periplasm] + 0.000673 Three disacharide linked murein units (tetrapeptide crosslinked tetrapeptide (A2pm->D-ala) & tetrapeptide corsslinked tetrapeptide (A2pm->D-ala)) (middle of chain) [periplasm] + 0.031798 Phosphatidylethanolamine (dihexadecanoyl, n-C16:0) [periplasm] + 0.024732 Phosphatidylethanolamine (dihexadec-9enoyl, n-C16:1) [periplasm] + 0.012747 Phosphatidylethanolamine (dioctadec-11-enoyl, n-C18:1) [periplasm] + 0.004892 Phosphatidylglycerol (dihexadecanoyl, n-C16:0) [periplasm] + 0.003805 Phosphatidylglycerol (dihexadec-9-enoyl, n-C16:1) [periplasm] + 0.001961 Phosphatidylglycerol (dioctadec-11-enoyl, n-C18:1) [periplasm] + 0.001345 Two linked disacharide tripeptide murein units (uncrosslinked, middle of chain) [periplasm] + 0.000605 Two disacharide linked murein units, tripeptide crosslinked tetrapeptide (A2pm->D-ala) (middle of chain) [periplasm] => 53.95 ADP C10H12N5O10P2 [cytosol] + 53.95 H+ [cytosol] + 53.9459 Phosphate [cytosol] + 0.749831 Diphosphate [cytosol]